Glycine and Serine Metabolism in an organism or community that the file does not name
Subsystem of MegaModel for ASV00155 from 3 GCFs (ModelSEED/ProjectNotebooks), a genome-scale metabolic model of an organism or community that the file does not name. It holds 3 reactions and 3 genes.
The model file names no subsystems; reactions are grouped by the subsystem or pathway that their identifiers have in BiGG, VMH, KEGG or MetaCyc, so a group may be only a fragment of its pathway.

reaction | equation | compartment | EC | gene rule | PMID
PSERT: Phosphoserine Transaminase | 3-phosphonatooxypyruvate(3-) + L-glutamate → O-Phospho-L-serine + 2-Oxoglutarate | cytosol | 2.6.1.52 | AW18_RS05025 | -
PSP_L: Phosphoserine Phosphatase (L-Serine) | H2O + O-Phospho-L-serine → phosphate + L-serine | cytosol | 3.1.3.3 | AW18_RS06895 | -
GHMT2r: Glycine Hydroxymethyltransferase, Reversible | L-serine + 5,6,7,8-Tetrahydrofolate ⇌ Glycine + H2O + 5,10-Methylenetetrahydrofolate | cytosol | 2.1.2.1 | AW18_RS01010 | -

Genes: AW18_RS01010, AW18_RS05025, AW18_RS06895